ARACHIDONIC ACID METABOLISM in an organism or community that the file does not name
Subsystem of AUG25_reduced_model_CF_ZeLa_P6_Bio17 (LewisLabUCSD/iCHO3K), a genome-scale metabolic model of an organism or community that the file does not name. It holds 10 reactions and 15 genes.

- 2 reduced glutathione + 5-hydroperoxy-6-trans-8,11,14-cis-eicosatetraenoate <=> h2o + oxidized glutathione + 5(s)-hete in the cytosol. GapFill-R07034, encoded by Gpx2 or Gpx7 or Gpx3 or Gpx6 or Gpx5 or Gpx1 or Gpx8.
- NADP+ + 5(s)-hete <=> H+ + NADPH + 5-oxo-(6e,8z,11z,14z)-eicosatetraenoic acid in the cytosol. RE3476, encoded by Chcr2 or LOC100752270 or Chcr1.
- NADP+ + 5,12-dihydroxy-6,8,10,14-eicosatetraenoic acid <=> H+ + NADPH + 5-oxo-(6e,8z,11z,14z)-eicosatetraenoic acid in the cytosol. Carbonyl Reductase (NADPH), encoded by LOC100771290 or Cbr3.
- o2 + 2 5-oxo-(6e,8z,11z,14z)-eicosatetraenoic acid => 2 5-oxo-12(s)-hydroxy-eicosa-6e,8z,10e,14z-tetraenoate in the cytosol. RE3526, encoded by Alox12.
- NADP+ + 5,12-dihydroxy-6,8,10,14-eicosatetraenoic acid <=> H+ + NADPH + 5-oxo-12(s)-hydroxy-eicosa-6e,8z,10e,14z-tetraenoate in the cytosol. RE3470, encoded by Chcr2 or LOC100752270 or Chcr1.
- o2 + arachidonic acid => 12(S)-HPETE in the endoplasmic reticulum. Arachidonate:Oxygen 12-Oxidoreductase, encoded by Alox12.
- 12(S)-HPETE <=> (5z,9e,14z)-(8xi,11r,12s)-11,12-epoxy-8-hydroxyicosa-5,9,14-trienoate in the endoplasmic reticulum. Glutathione Peroxidase, encoded by Gpx7 or Prdx6 or Gpx8 or Gpx4 or Gpx2 or Gpx6 or Gpx3 or Gpx5 or Gpx1.
- o2 + arachidonic acid => 12(S)-HPETE in the peroxisome. Arachidonate:Oxygen 12-Oxidoreductase, encoded by Alox12.
- 12(S)-HPETE <=> (5z,9e,14z)-(8xi,11r,12s)-11,12-epoxy-8-hydroxyicosa-5,9,14-trienoate in the peroxisome. Glutathione Peroxidase, encoded by Gpx7 or Prdx6 or Gpx8 or Gpx4 or Gpx2 or Gpx6 or Gpx3 or Gpx5 or Gpx1.
- 12(S)-HPETE <=> (5z,9e,14z)-(8xi,11r,12s)-11,12-epoxy-8-hydroxyicosa-5,9,14-trienoate in the cytosol. RE3520, encoded by Gpx4.

Genes: Gpx2, Gpx7, Gpx3, Gpx6, Gpx5, Gpx1, Gpx8, LOC100771290, Cbr3, Alox12, Prdx6, Gpx4, Chcr2, LOC100752270, Chcr1